# Cardiolipin Biosynthesis CL(i-12:0/i-20:0/a-17:0/i-18:0) (SMP0053712, PW054620)

Organism: Homo sapiens
Category: Disease

## Summary
Cardiolipin (CL) is an important component of the inner mitochondrial membrane where it constitutes about 20% of the total lipid composition. It is essential for the optimal function of numerous enzymes that are involved in mitochondrial energy metabolism. (Wikipedia) Cardiolipin biosynthesis occurs mainly in the mitochondria, but there also exists an alternative synthesis route for CDP-diacylglycerol that takes place in the endoplasmic reticulum. This second route may supplement this pathway. All membrane-localized enzymes are coloured dark green in the image. First, dihydroxyacetone phosphate (or glycerone phosphate) from glycolysis is used by the cytosolic enzyme glycerol-3-phosphate dehydrogenase [NAD(+)] to synthesize sn-glycerol 3-phosphate. Second, the mitochondrial outer membrane enzyme glycerol-3-phosphate acyltransferase esterifies an acyl-group to the sn-1 position of sn-glycerol 3-phosphate to form 1-acyl-sn-glycerol 3-phosphate (lysophosphatidic acid or LPA). Third, the enzyme 1-acyl-sn-glycerol-3-phosphate acyltransferase converts LPA into phosphatidic acid (PA or 1,2-diacyl-sn-glycerol 3-phosphate) by esterifying an acyl-group to the sn-2 position of the glycerol backbone. PA is then transferred to the inner mitochondrial membrane to continue cardiolipin synthesis. Fourth, magnesium-dependent phosphatidate cytidylyltransferase catalyzes the conversion of PA into CDP-diacylglycerol. Fifth, CDP-diacylglycerol--glycerol-3-phosphate 3-phosphatidyltransferase synthesizes phosphatidylglycerophosphate (PGP). Sixth, phosphatidylglycerophosphatase and protein-tyrosine phosphatase dephosphorylates PGP to form phosphatidylglycerol (PG). Last, cardiolipin synthase catalyzes the synthesis of cardiolipin by transferring a phosphatidyl group from a second CDP-diacylglycerol to PG. It requires a divalent metal cation cofactor. Newly synthesized cardiolipins undergo remodeling, a process carried out by the enzyme tafazzin. A mutated tafazzin gene disrupts this post-synthetic remodeling and causes Barth syndrome (BTHS), an X-linked human disease (PMID: 16973164). BTHS patients seem to lack acyl specificity and consequently, many potential cardiolipin species can exist (PMID: 16226238).

## Reactions and transport
1. NADH + Dihydroxyacetone phosphate + Hydrogen Ion => NAD + Glycerol 3-phosphate; enzyme: Glycerol-3-phosphate dehydrogenase [NAD(+)], cytoplasmic (GPD1)
2. Isododecanoyl-CoA + Glycerol 3-phosphate => Coenzyme A + LPA(i-12:0/0:0); enzyme: Glycerol-3-phosphate acyltransferase 1, mitochondrial (GPAM)
3. LPA(i-12:0/0:0) + Isoeicosanoyl-CoA => Coenzyme A + PA(i-12:0/i-20:0); enzyme: 1-acyl-sn-glycerol-3-phosphate acyltransferase epsilon (AGPAT5)
4. Cytidine triphosphate + PA(i-12:0/i-20:0) => CDP-DG(i-12:0/i-20:0) + Pyrophosphate; enzyme: Phosphatidate cytidylyltransferase 2 (CDS2); EC 2.7.7.41
5. CDP-DG(i-12:0/i-20:0) + Glycerol 3-phosphate => Cytidine monophosphate + PGP(i-12:0/i-20:0); enzyme: CDP-diacylglycerol--glycerol-3-phosphate 3-phosphatidyltransferase, mitochondrial (PGS1); EC 2.7.8.5
6. Water + PGP(i-12:0/i-20:0) => Phosphate + PG(i-12:0/i-20:0); enzyme: Phosphatidylglycerophosphatase and protein-tyrosine phosphatase 1 (PTPMT1)
7. CDP-DG(a-17:0/i-18:0) + PG(i-12:0/i-20:0) => Cytidine monophosphate + CL(i-12:0/i-20:0/a-17:0/i-18:0); enzyme: Cardiolipin synthase (CRLS1)

## Linked pathways
Glycolysis via Dihydroxyacetone phosphate

## Proteins
Phosphatidate cytidylyltransferase 2 (CDS2, O95674); Cardiolipin synthase (CRLS1, Q9UJA2); CDP-diacylglycerol--glycerol-3-phosphate 3-phosphatidyltransferase, mitochondrial (PGS1, Q32NB8); Glycerol-3-phosphate acyltransferase 1, mitochondrial (GPAM, Q9HCL2); Glycerol-3-phosphate dehydrogenase [NAD(+)], cytoplasmic (GPD1, P21695); Phosphatidylglycerophosphatase and protein-tyrosine phosphatase 1 (PTPMT1, Q8WUK0); 1-acyl-sn-glycerol-3-phosphate acyltransferase epsilon (AGPAT5, Q9NUQ2)

## Metabolites
CDP-DG(a-17:0/i-18:0); CDP-DG(i-12:0/i-20:0); CL(i-12:0/i-20:0/a-17:0/i-18:0); Coenzyme A; Cytidine monophosphate; Cytidine triphosphate; Dihydroxyacetone phosphate; Glycerol 3-phosphate; Hydrogen Ion; Isododecanoyl-CoA; Isoeicosanoyl-CoA; LPA(i-12:0/0:0); NAD; NADH; PA(i-12:0/i-20:0); PG(i-12:0/i-20:0); PGP(i-12:0/i-20:0); Phosphate; Pyrophosphate; Water

## References
PMID 16678169, PMID 21173190, PMID 22409430, PMID 18238778, PMID 16460752, PMID 24549054, PMID 7772607, PMID 14702039, PMID 17974005